Galactose metabolism in Rhizobium etli (strain CFN 42 / ATCC 51251)
Subsystem of Path2Models BMID000000141631, a genome-scale metabolic model of Rhizobium etli (strain CFN 42 / ATCC 51251). It holds 28 reactions and 48 genes.
The model assigns no subsystems; reactions are grouped by the KEGG pathway of their KEGG reaction, so a group may be only a fragment of its pathway. Arrows are two-way because the pipeline did not curate directions.

reaction | equation | compartment | EC | gene rule | PMID
MNXR34277_i: alpha-D-Glucose 1-phosphate 1,6-phosphomutase | alpha-D-glucose 6-phosphate(2-) ⇌ alpha-D-glucose 1-phosphate(2-) | intracellular | 5.4.2.10, 5.4.2.2, 5.4.2.5, 5.4.2.6, 5.4.2.8 | RHE_CH03597 | -
MNXR37123_i: UTP:alpha-D-glucose-1-phosphate uridylyltransferase | H(+) + diphosphate(3-) + UDP-D-glucose(2-) ⇌ H(+) + UTP (3-) + alpha-D-glucose 1-phosphate(2-) | intracellular | 2.7.7.9 | RHE_CH03561 or MetaCyc_GJJ0_3576_MONOMER | -
MNXR56013_i: UDP-glucose:alpha-D-galactose-1-phosphate uridylyltransferase | alpha-D-galactose 1-phosphate(2-) + UDP-D-glucose(2-) ⇌ alpha-D-glucose 1-phosphate(2-) + UDP-alpha-D-galactose | intracellular | 2.7.7.12 | - | -
MNXR55998_i: UDP-glucose 4-epimerase | UDP-D-glucose(2-) ⇌ UDP-alpha-D-galactose | intracellular | 5.1.3.2 | RHE_CH00069 or RHE_CH00569 or RHE_CH00760 or RHE_CH01367 or RHE_CH02844 or RHE_CH03195 or RHE_CH03492 or RHE_CH03985 or RHE_PB00052 or RHE_PF00088 or MetaCyc_GJJ0_4232_MONOMER or MetaCyc_GJJ0_2855_MONOMER or MetaCyc_GJJ0_3205_MONOMER or MetaCyc_GJJ0_6051_MONOMER or MetaCyc_GJJ0_6052_MONOMER or MetaCyc_GJJ0_69_MONOMER or MetaCyc_GJJ0_70_MONOMER or MetaCyc_GJJ0_572_MONOMER or MetaCyc_GJJ0_769_MONOMER or MetaCyc_GJJ0_1376_MONOMER or MetaCyc_GJJ0_3209_MONOMER or MetaCyc_GJJ0_3507_MONOMER or MetaCyc_GJJ0_4003_MONOMER | -
MNXR55999_i: UDP-D-galactopyranose furanomutase | UDP-alpha-D-galactose ⇌ UDP-alpha-D-galactofuranose | intracellular | 5.4.99.9 | - | -
MNXR14890_i: ATP:alpha-D-glucose 6-phosphotransferase | H(+) + alpha-D-glucose 6-phosphate(2-) + ADP ⇌ ATP + alpha-D-glucose | intracellular | 2.7.1.1, 2.7.1.2 | RHE_CH00172 | -
MNXR35625_i: Lactose galactohydrolase | H2O + lactose ⇌ D-galactopyranose + alpha-D-glucose | intracellular | 3.2.1.108, 3.2.1.23 | RHE_CH03705 | -
MNXR14892_i: alpha-D-Glucose 6-phosphate phosphohydrolase | H2O + alpha-D-glucose 6-phosphate(2-) ⇌ phosphate + alpha-D-glucose | intracellular | 3.1.3.9 | RHE_CH00172 | -
MNXR35877_i: R03634 | raffinose + D-galactopyranose ⇌ stachyose + H2O | intracellular | 3.2.1.22 | RHE_PE00089 or RHE_PE00094 | -
MNXR59507_i: Stachyose fructohydrolase | stachyose + H2O ⇌ beta-D-fructofuranose + manninotriose | intracellular | 3.2.1.26 | RHE_PE00354 or RHE_PF00050 | -
MNXR59878_i: R05549 | melibiose + D-galactopyranose ⇌ manninotriose + H2O | intracellular | 3.2.1.22 | RHE_PE00089 or RHE_PE00094 | -
MNXR55928_i: sucrose glucohydrolase | sucrose + H2O ⇌ beta-D-fructofuranose + D-glucopyranose | intracellular | 3.2.1.10, 3.2.1.20, 3.2.1.26, 3.2.1.48 | RHE_CH00699 or RHE_CH03095 or RHE_CH03282 | -
MNXR55876_i: Raffinose fructohydrolase | H2O + raffinose ⇌ melibiose + beta-D-fructofuranose | intracellular | 3.2.1.26 | RHE_PE00354 or RHE_PF00050 | -
MNXR31035_i: melibiose galactohydrolase | melibiose + H2O ⇌ D-glucopyranose + D-galactopyranose | intracellular | 3.2.1.20, 3.2.1.22 | RHE_PE00089 or RHE_PE00094 | -
MNXR32322_i: Raffinose galactohydrolase | H2O + raffinose ⇌ sucrose + D-galactopyranose | intracellular | 3.2.1.22 | RHE_PE00089 or RHE_PE00094 | -
MNXR31560_i: Galactosylglycerol galactohydrolase | H2O + 3-beta-D-galactosyl-sn-glycerol ⇌ alditol + D-galactopyranose | intracellular | 3.2.1.22 | RHE_PE00089 or RHE_PE00094 | -
MNXR31168_i: Epimelibiose galactohydrolase | H2O + Epimelibiose ⇌ D-mannopyranose + D-galactopyranose | intracellular | 3.2.1.22 | RHE_PE00089 or RHE_PE00094 | -
MNXR55703_i: Melibiitol galactohydrolase | H2O + 1-O-β-D-glucopyranosyl-D-mannitol ⇌ D-glucitol + D-galactopyranose | intracellular | 3.2.1.22 | RHE_PE00089 or RHE_PE00094 | -
MNXR31508_i: 3-O-alpha-D-Galactosyl-1D-myo-inositol galactohydrolase | H2O + alpha-D-galactosyl-(1->3)-1D-myo-inositol ⇌ myo-inositol + D-galactopyranose | intracellular | 3.2.1.22 | RHE_PE00089 or RHE_PE00094 | -
MNXR35561_i: D-Galactose:NAD+ 1-oxidoreductase | H(+) + NADH(2-) + D-galactono-1,4-lactone ⇌ NAD(+) + D-galactopyranose | intracellular | 1.1.1.48 | RHE_CH01458 | -
MNXR35563_i: D-Galactose:NADP+ 1-oxidoreductase | H(+) + D-galactono-1,4-lactone + NADPH ⇌ NADP(+) + D-galactopyranose | intracellular | 1.1.1.120, 1.1.1.48 | RHE_CH01458 | -
MNXR59222_i: Galactan galactohydrolase | H2O + galactan ⇌ galactan + D-galactopyranose | intracellular | 3.2.1.23 | RHE_CH02656 or RHE_CH03705 | -
MNXR5031_i: D-tagatose 1,6-bisphosphate D-glyceraldehyde-3-phosphate-lyase (glycerone-phosphate-forming) | D-tagatose 1,6-bisphosphate ⇌ D-glyceraldehyde 3-phosphate + glycerone phosphate | intracellular | 4.1.2.40 | RHE_PC00221 | -
MNXR33277_i: 2-dehydro-3-deoxy-D-galactonate-6-phosphate D-glyceraldehyde-3-phosphate-lyase (pyruvate-forming) | pyruvate + D-glyceraldehyde 3-phosphate ⇌ 6-phosphonato-2-dehydro-3-deoxy-D-galactate(3-) | intracellular | 4.1.2.21 | RHE_CH00853 or MetaCyc_GJJ0_862_MONOMER | -
MNXR33792_i: ATP:2-dehydro-3-deoxy-galactonokinase | H(+) + ADP + 6-phosphonato-2-dehydro-3-deoxy-D-galactate(3-) ⇌ 2-dehydro-3-deoxy-D-galactonate + ATP | intracellular | 2.7.1.58 | RHE_CH00854 or MetaCyc_GJJ0_863_MONOMER | -
MNXR2500_i: D-Galactonate hydro-lyase | D-galactonate ⇌ 2-dehydro-3-deoxy-D-galactonate + H2O | intracellular | 4.2.1.6 | RHE_CH03697 or RHE_PE00102 or MetaCyc_GJJ0_4813_MONOMER or MetaCyc_GJJ0_3714_MONOMER | -
MNXR4173_i: ATP:D-tagatose-6-phosphate 1-phosphotransferase | H(+) + D-tagatose 1,6-bisphosphate + ADP ⇌ ATP + D-tagatofuranose 6-phosphate(2-) | intracellular | 2.7.1.11, 2.7.1.144, 2.7.1.145, 2.7.1.56 | MetaCyc_GJJ0_5804_MONOMER | -
MNXR59797_i: N-acetyl-D-galactosamine 6-phosphate amidohydrolase | H2O + N-acetyl-D-galactosamine 6-phosphate ⇌ acetate + D-galactosamine 6-phosphate | intracellular | 3.5.1.25 | MetaCyc_GJJ0_4055_MONOMER | -

Genes: RHE_CH03597, RHE_CH00172, RHE_CH03561, MetaCyc_GJJ0_3576_MONOMER, RHE_PE00089, RHE_PE00094, RHE_PC00221, RHE_CH00853, MetaCyc_GJJ0_862_MONOMER, RHE_PE00354, RHE_PF00050, RHE_CH00699, RHE_CH03095, RHE_CH03282, RHE_CH03705, RHE_CH00069, RHE_CH00569, RHE_CH00760, RHE_CH01367, RHE_CH02844, RHE_CH03195, RHE_CH03492, RHE_CH03985, RHE_PB00052, RHE_PF00088, MetaCyc_GJJ0_4232_MONOMER, MetaCyc_GJJ0_2855_MONOMER, MetaCyc_GJJ0_3205_MONOMER, MetaCyc_GJJ0_6051_MONOMER, MetaCyc_GJJ0_6052_MONOMER, MetaCyc_GJJ0_69_MONOMER, MetaCyc_GJJ0_70_MONOMER, MetaCyc_GJJ0_572_MONOMER, MetaCyc_GJJ0_769_MONOMER, MetaCyc_GJJ0_1376_MONOMER, MetaCyc_GJJ0_3209_MONOMER, MetaCyc_GJJ0_3507_MONOMER, MetaCyc_GJJ0_4003_MONOMER, RHE_CH00854, MetaCyc_GJJ0_863_MONOMER, RHE_CH03697, RHE_PE00102, MetaCyc_GJJ0_4813_MONOMER, MetaCyc_GJJ0_3714_MONOMER, RHE_CH01458, RHE_CH02656, MetaCyc_GJJ0_5804_MONOMER, MetaCyc_GJJ0_4055_MONOMER